A KEGG organism pathway
Organism: Azospirillum brasilense Sp 7 (Prokaryotes > Bacteria > Alphaproteobacteria > Azospirillum)
The steps and any description are KEGG's general ones. This genome's genes are matched to them by orthology.

Reaction sequence 1:
Step 1: L-Aspartate => Iminoaspartate. L-Aspartate + Oxygen <=> Iminoaspartate + Hydrogen peroxide (R00481, EC 1.4.3.16). Catalysed by L-aspartate oxidase: AMK58_21275.
Step 2: Iminoaspartate => Quinolinate. Quinolinate + 2 H2O + Orthophosphate <=> Iminoaspartate + Glycerone phosphate (R04292, EC 2.5.1.72). Catalysed by quinolinate synthase: AMK58_21270.
Step 3: Quinolinate => Nicotinate D-ribonucleotide. Nicotinate D-ribonucleotide + Diphosphate + CO2 <=> Quinolinate + 5-Phospho-alpha-D-ribose 1-diphosphate (R03348, EC 2.4.2.19). Catalysed by nicotinate-nucleotide pyrophosphorylase (carboxylating): AMK58_21280.
Step 4: Nicotinate D-ribonucleotide <=> Deamino-NAD+. ATP + Nicotinate D-ribonucleotide <=> Diphosphate + Deamino-NAD+ (R03005, EC 2.7.7.18). Catalysed by nicotinate-nucleotide adenylyltransferase: AMK58_11695.
Step 5: Deamino-NAD+ => NAD+. ATP + Deamino-NAD+ + Ammonia <=> AMP + Diphosphate + NAD+ (R00189, EC 6.3.1.5). Catalysed by NAD+ synthase: AMK58_11550, nadE (AMK58_20590). Alternatively: ATP + Deamino-NAD+ + L-Glutamine + H2O <=> AMP + Diphosphate + NAD+ + L-Glutamate (R00257, EC 6.3.5.1). Catalysed by NAD+ synthase (glutamine-hydrolysing): nadE (AMK58_14205).

Reaction sequence 2 (genes listed for only part of it):
Step 1: Nicotinate => 6-Hydroxynicotinate. Reaction R09473. No gene is listed for this step.
Step 2: 6-Hydroxynicotinate => 2,5-Dihydroxypyridine. Reaction R08764. No gene is listed for this step.
Step 3: 2,5-Dihydroxypyridine => N-Formylmaleamic acid. 2,5-Dihydroxypyridine + Oxygen <=> N-Formylmaleamic acid (R09125, EC 1.13.11.9). Catalysed by 2,5-dihydroxypyridine 5,6-dioxygenase: AMK58_25905.
Step 4: N-Formylmaleamic acid => Maleamate. N-Formylmaleamic acid + H2O <=> Maleamate + Formate (R09126, EC 3.5.1.106). Catalysed by N-formylmaleamate deformylase: AMK58_25910.
Step 5: Maleamate => Maleic acid. Maleic acid + Ammonia <=> Maleamate + H2O (R03540, EC 3.5.1.107). Catalysed by maleamate amidohydrolase: AMK58_24295, AMK58_24325, AMK58_25900.
Step 6: Maleic acid <=> Fumarate (R01087, EC 5.2.1.1). Catalysed by maleate isomerase: AMK58_22180, AMK58_25915.

Further reactions:
Succinate semialdehyde => Succinate. Succinate semialdehyde + NAD+ + H2O <=> Succinate + NADH + H+ (R00713, EC 1.2.1.16). Catalysed by succinate-semialdehyde dehydrogenase / glutarate-semialdehyde dehydrogenase: gabD (AMK58_08620), gabD (AMK58_20305).
Succinate semialdehyde => Succinate. Succinate semialdehyde + NADP+ + H2O <=> Succinate + NADPH + H+ (R00714, EC 1.2.1.16, 1.2.1.79). Catalysed by succinate-semialdehyde dehydrogenase / glutarate-semialdehyde dehydrogenase: gabD.
Nicotinate D-ribonucleotide <=> Nicotinate. Nicotinate D-ribonucleotide + Diphosphate + ADP + Orthophosphate <=> Nicotinate + 5-Phospho-alpha-D-ribose 1-diphosphate + ATP + H2O + H+ (R01724, EC 6.3.4.21). Catalysed by nicotinate phosphoribosyltransferase: AMK58_08585.
Nicotinate D-ribonucleotide => Nicotinate D-ribonucleoside. Nicotinate D-ribonucleotide + H2O <=> Nicotinate D-ribonucleoside + Orthophosphate (R03346, EC 3.1.3.5). Catalysed by 5'/3'-nucleotidase: AMK58_16850; 5'-nucleotidase / UDP-sugar diphosphatase: AMK58_07510, AMK58_20820.
Nicotinate D-ribonucleoside <=> Nicotinate. Nicotinate D-ribonucleoside + Orthophosphate <=> Nicotinate + alpha-D-Ribose 1-phosphate + H+ (R02295, EC 2.4.2.1). Catalysed by purine-nucleoside phosphorylase: AMK58_05595.
Deamino-NAD+ => Nicotinate D-ribonucleotide. Deamino-NAD+ + H2O <=> AMP + Nicotinate D-ribonucleotide (R03004, EC 3.6.1.22, 3.6.1.9). Catalysed by NAD+ diphosphatase: AMK58_11895; nucleoside triphosphate diphosphatase: AMK58_17530.
NAD+ => Nicotinamide D-ribonucleotide. NAD+ + H2O <=> AMP + Nicotinamide D-ribonucleotide (R00103, EC 3.6.1.22, 3.6.1.9). Catalysed by NAD+ diphosphatase: AMK58_11895; nucleoside triphosphate diphosphatase: AMK58_17530.
Nicotinamide D-ribonucleotide <=> NAD+. ATP + Nicotinamide D-ribonucleotide <=> Diphosphate + NAD+ (R00137, EC 2.7.7.18). Catalysed by nicotinate-nucleotide adenylyltransferase: AMK58_11695.
NAD+ => NADP+. ATP + NAD+ <=> ADP + NADP+ (R00104, EC 2.7.1.23). Catalysed by NAD+ kinase: ppnK (AMK58_03705).
NAD+ => Nicotinamide. NAD+ + Histone N6-acetyl-L-lysine + H2O <=> Nicotinamide + Histone-L-lysine + O-Acetyl-ADP-ribose + H+ (R10633, EC 2.3.1.286). Catalysed by NAD-dependent protein deacetylase/lipoamidase: AMK58_01455.
NAD+ => Nicotinamide. NAD+ + Protein N6-acetyl-L-lysine + H2O <=> Nicotinamide + Protein lysine + O-Acetyl-ADP-ribose + H+ (R10634, EC 2.3.1.286). Catalysed by NAD-dependent protein deacetylase/lipoamidase: AMK58_01455.
NAD+ <=> NADP+. NADPH + NAD+ + H+ <=> NADP+ + NADH + H+ (R13176, EC 7.1.1.1). Catalysed by proton-translocating NAD(P)+ transhydrogenase subunit alpha: AMK58_05375, AMK58_05380, AMK58_06880, AMK58_06885; proton-translocating NAD(P)+ transhydrogenase subunit beta: AMK58_05385, AMK58_06890.
Nicotinamide D-ribonucleotide => Nicotinate D-ribonucleotide. Nicotinamide D-ribonucleotide + H2O <=> Nicotinate D-ribonucleotide + Ammonia (R02322, EC 3.5.1.42). Catalysed by nicotinamide-nucleotide amidase: AMK58_17625.
Nicotinamide D-ribonucleotide => Nicotinamide-beta-riboside. Nicotinamide D-ribonucleotide + H2O <=> Nicotinamide-beta-riboside + Orthophosphate (R02323, EC 3.1.3.5). Catalysed by 5'/3'-nucleotidase: AMK58_16850; 5'-nucleotidase / UDP-sugar diphosphatase: AMK58_07510, AMK58_20820.
Nicotinamide-beta-riboside <=> Nicotinamide. Nicotinamide-beta-riboside + Orthophosphate <=> Nicotinamide + alpha-D-Ribose 1-phosphate (R02294, EC 2.4.2.1). Catalysed by purine-nucleoside phosphorylase: AMK58_05595.

Compounds on the reference map, across all species:
NAD+; NADP+; Pyruvate; Succinate; L-Aspartate; Glycerone phosphate; Fumarate; Nicotinamide; Propanoate; Succinate semialdehyde; Nicotinate; 4-Aminobutanoate; Nicotinamide D-ribonucleotide; Nicotine; Deamino-NAD+; 2,3-Dimethylmaleate; 6-Hydroxynicotinate; (S)-6-Hydroxynicotine; 2,5-Dihydroxypyridine; Nicotinate D-ribonucleotide; 6-Hydroxypseudooxynicotine; Maleic acid; Maleamate; Methylitaconate; 1-Methylnicotinamide; 2-Methyleneglutarate; (R)-6-Hydroxynicotine; 2,6-Dihydroxypyridine; Nicotinamide-beta-riboside; 2,3,6-Trihydroxypyridine; (2R,3S)-2,3-Dimethylmalate; Quinolinate; 6-Oxo-1,4,5,6-tetrahydronicotinate; Nicotinurate; Iminoaspartate; Nicotinate D-ribonucleoside; N1-Methyl-2-pyridone-5-carboxamide; N1-Methyl-4-pyridone-5-carboxamide; 1-Methylpyrrolinium; 2,6-Dihydroxynicotinate; 2,6-Dihydroxypseudooxynicotine; 4-Methylaminobutyrate; 2,6-Dihydroxy-N-methylmyosmine; Blue pigment; 2-Formylglutarate; (R)-Nicotine; (S)-2-(Hydroxymethyl)glutarate; N-Formylmaleamic acid; 4-Oxo-1-(3-pyridyl)-1-butanone; 3-Succinoylpyridine; 6-Hydroxy-3-succinoylpyridine; Pseudooxynicotine; 3,3'-Bipyridine-2,2',5,5',6,6'-hexol; 5-(N-Methyl-4,5-dihydro-1H-pyrrol-2-yl)pyridin-2-ol; N-Methylmyosmine

The pathway described above: Nicotinate and nicotinamide metabolism - Azospirillum brasilense Sp 7
KEGG pathway abf00760
Class: Metabolism > Metabolism of cofactors and vitamins

Modules complete in this genome:
NAD biosynthesis, aspartate => quinolinate => NAD (M00115)

Related pathways:
Citrate cycle (TCA cycle); Alanine, aspartate and glutamate metabolism; Tryptophan metabolism; Pyruvate metabolism; C5-Branched dibasic acid metabolism
